One subsystem of Escherichia coli str. K-12 substr. MG1655 (brsynth/rpExtractSink), a genome-scale metabolic model of Escherichia coli K-12: 4 reactions and 5 genes.
The model file names no subsystems; reactions are grouped by the subsystem or pathway that their identifiers have in BiGG, VMH, KEGG or MetaCyc, so a group may be only a fragment of its pathway.

- chorismate → 4-hydroxybenzoate + pyruvate in the cytoplasm. R8D67B95F (EC 4.1.3.40), encoded by UBIC_ECOLI.
- 4-hydroxybenzoate + all-trans-octaprenyl diphosphate → diphosphate + 4-hydroxy-3-all-trans-octaprenylbenzoate in the cytoplasm. R968CB9B7 (EC 2.5.1.39), encoded by UBIA_ECOLI.
- H(+) + 4-hydroxy-3-all-trans-octaprenylbenzoate → CO2 + 2-all-trans-octaprenylphenol in the cytoplasm. RF52D4DB4 (EC 4.1.1.98), encoded by UBID_ECOLI or UBIX_ECOLI.
- S-adenosyl-L-methionine + 3-(all-trans-octaprenyl)benzene-1,2-diol → H(+) + 2-methoxy-6-(all-trans-octaprenyl)phenol + S-adenosyl-L-homocysteine in the cytoplasm. RB74F62B6 (EC 2.1.1.222), encoded by UBIG_ECOLI.

Subsystem: seed:Ubiquinone Biosynthesis/Hydroxybenzoate to Ubiquinone